Phenylalanine metabolism in Staphylococcus aureus subsp aureus 21200
Subsystem of AGORA2 Staphylococcus aureus subsp aureus 21200, a genome-scale metabolic model of Staphylococcus aureus subsp aureus 21200, version 2.01. It holds 11 reactions and 12 genes.

reaction | equation | compartment | EC | gene rule | PMID
DDPA: 3-deoxy-D-arabino-heptulosonate 7-phosphate synthetase | D-Erythrose 4-phosphate + H2O + Phosphoenolpyruvate => 2-Dehydro-3-deoxy-D-arabino-heptonate 7-phosphate + phosphate | cytosol | 4.1.2.15 | unknown gene and SA21200_RS06850 and unknown gene | -
DHQS: 3-dehydroquinate synthase | 2-Dehydro-3-deoxy-D-arabino-heptonate 7-phosphate => 3-Dehydroquinate + phosphate | cytosol | 4.2.3.4 | SA21200_RS05595 | -
DHQTi: 3-dehydroquinate dehydratase, irreversible | 3-Dehydroquinate => 3-Dehydroshikimate + H2O | cytosol | 4.2.1.10 | SA21200_RS15960 | -
SHK3Dr: shikimate dehydrogenase | 3-Dehydroshikimate + H+ + NADPH <=> NADP+ + Shikimate | cytosol | 1.1.1.25 | SA21200_RS06210 | -
SHKK: shikimate kinase | ATP + Shikimate => ADP + H+ + Shikimate 5-phosphate | cytosol | 2.7.1.71 | 904730.3.401_1.peg | -
PSCVT: 3-phosphoshikimate 1-carboxyvinyltransferase | Phosphoenolpyruvate + Shikimate 5-phosphate <=> 5-O-(1-Carboxyvinyl)-3-phosphoshikimate + phosphate | cytosol | 2.5.1.19 | 904730.3.330_6.peg | -
CHORS: chorismate synthase | 5-O-(1-Carboxyvinyl)-3-phosphoshikimate => chorismate + phosphate | cytosol | 4.2.3.5 | 904730.3.332_9.peg | -
CHORM: chorismate mutase | chorismate => Prephenate | cytosol | 5.4.99.5 | 904730.3.586_10.peg | -
LARGNAT: L-arogenate:2-oxoglutarate aminotransferase | L-Arogenate + Oxaloacetate <=> L-aspartate + Prephenate | cytosol | 2.6.1.57 | 904730.3.1420_21.peg or 904730.3.812_21.peg or 904730.3.900_17.peg | -
PPNDH: prephenate dehydratase | H+ + Prephenate => CO2 + H2O + keto-phenylpyruvate | cytosol | 4.2.1.51 | 904730.3.791_13.peg | -
PHETA1: Phenylalanine Transaminase | 2-Oxoglutarate + L-phenylalanine <=> L-glutamate + keto-phenylpyruvate | cytosol | 2.6.1.1, 2.6.1.42, 2.6.1.5, 2.6.1.57, 2.6.1.58, 2.6.1.9 | 904730.3.1420_21.peg or 904730.3.812_21.peg or 904730.3.900_17.peg | -